# Sulfur cycle - Candidatus Jettenia sp.
KEGG pathway jet01320
Organism: Candidatus Jettenia sp. (Prokaryotes > Bacteria > Planctomycetota > Jettenia)
Derived from the reference map by orthology, which does not show that the pathway is active here.
Only part of this genome's gene assignments is listed here.
Class: Pathway map

[Dissimilatory sulfate reduction, sulfate => H2S (module M00596, partly present)]
(1) Sulfate => Adenylyl sulfate. ATP + Sulfate <=> Diphosphate + Adenylyl sulfate (R00529, EC 2.7.7.4). Catalysed by sulfate adenylyltransferase: sat (L3J17_12735).
(2) Adenylyl sulfate => Sulfite. AMP + Sulfite + FAD <=> Adenylyl sulfate + FADH2 (R08553, EC 1.8.99.2). Catalysed by adenylylsulfate reductase, subunit A: L3J17_12745; adenylylsulfate reductase, subunit B: L3J17_12740.
(3) Sulfite => Protein-trisulfide. Reaction R00861.
(4) Protein-trisulfide => Hydrogen sulfide. Reaction R13227.

[Further reactions]
* Adenylyl sulfate => 3'-Phosphoadenylyl sulfate. ATP + Adenylyl sulfate <=> ADP + 3'-Phosphoadenylyl sulfate (R00509, EC 2.7.1.25). Catalysed by adenylylsulfate kinase: cysC (L3J17_09840), cysC (L3J17_16295).
* Hydrogen sulfide => L-Cysteine. O-Acetyl-L-serine + Hydrogen sulfide <=> L-Cysteine + Acetate (R00897, EC 2.5.1.47). Catalysed by cysteine synthase: cysK (L3J17_14615).

[Modules complete in this genome]
* Cysteine biosynthesis, serine => cysteine (M00021)
